Others in Escherichia coli 2850750
Subsystem of AGORA2 Escherichia coli 2850750, a genome-scale metabolic model of Escherichia coli 2850750, version 2.01. It holds 6 reactions and 8 genes.

1. Carnityl-CoA dehydratse, EC 4.2.1.149
   L-Carnitinyl-CoA <=> crotonobetainyl-CoA + H2O  (cytosol)
   Genes: EC2850750_RS01245 or WP_000004397.1

2. 2,3-dihydroxybenzoate adenylate synthase, EC 2.7.7.58
   2,3-Dihydroxybenzoate + ATP + H+ => (2,3-Dihydroxybenzoyl)adenylate + Diphosphate  (cytosol)
   Genes: EC2850750_RS04295

3. Protein arginine iminohydrolase
   L-Arginyl-Protein + H2O + H+ <=> Ammonium + Protein L-citrulline  (cytosol)
   Genes: EC2850750_RS03855

4. NADPH protein-disulfide oxidoreductase
   NADP+ + Protein dithiol <=> H+ + NADPH + Protein disulfide  (cytosol)
   Genes: EC2850750_RS24500

5. triphosphoribosyl-dephospho-CoA synthase
   ATP + Dephospho-CoA + H+ <=> Adenine + 2-(5-triphosphoribosyl)-3-dephospho-CoA  (cytosol)
   Genes: WP_001295473.1 or EC2850750_RS15035

6. Peptide-methionine thioredoxin-disulfide S-oxidoreductase
   H2O + Peptide-L-methionine + Oxidized thioredoxin <=> Peptide-L-methionine (R)-S-oxide + Reduced thioredoxin  (cytosol)
   Genes: EC2850750_RS11555

Genes: EC2850750_RS01245, WP_000004397.1, EC2850750_RS04295, EC2850750_RS03855, EC2850750_RS24500, WP_001295473.1, EC2850750_RS15035, EC2850750_RS11555